Chlorocyclohexane and chlorobenzene degradation in Moraxella catarrhalis
Subsystem of 480.345 (emmamglass/PATHGENN), a genome-scale metabolic model of Moraxella catarrhalis. It holds 10 reactions and 4 genes.
The model file names no subsystems; reactions are grouped by the subsystem or pathway that their identifiers have in BiGG, VMH, KEGG or MetaCyc, so a group may be only a fragment of its pathway.
Identifiers like xba:C7S18_18470 are KEGG genes, often of other species, which seem to stand in for this genome's matching genes.

1. 4-carboxymethylenebut-2-en-4-olide lactonohydrolase, EC 3.1.1.45
   trans-4-Carboxymethylenebut-2-en-4-olide + H2O <=> Maleylacetate + H+  (cytosol)
   Genes: xba:C7S18_18470 or nmv:NITMOv2_1414

2. 4-Carboxymethylenebut-2-en-4-olide lactonohydrolase, EC 3.1.1.45
   4-Carboxymethylenebut-2-en-4-olide + H2O <=> H+ + Maleylacetate  (cytosol)
   Genes: xba:C7S18_18470 or nmv:NITMOv2_1414

3. 4-carboxymethylenebut-2-en-4-olide lactonohydrolase, EC 3.1.1.45
   2,5-Dichloro-carboxymethylenebut-2-en-4-olide + H2O => 2,5-Dichloro-4-oxohex-2-enedioate + H+  (cytosol)
   Genes: xba:C7S18_18470 or nmv:NITMOv2_1414

4. 2,3,5-trichlorodienelactone lactonohydrolase, EC 3.1.1.45
   2,3,5-Trichlorodienelactone + H2O => 2,3,5-Trichloromaleylacetate + H+  (cytosol)
   Genes: xba:C7S18_18470 or nmv:NITMOv2_1414

5. Protoanemonin lactonohydrolase, EC 3.1.1.45
   Protoanemonin + H2O <=> cis-Acetylacrylate + H+  (cytosol)
   Genes: xba:C7S18_18470 or nmv:NITMOv2_1414

6. rxn03706, EC 1.13.11.2
   4-Chlorocatechol + O2 => 5-Chloro-2-hydroxymuconic semialdehyde + H+  (cytosol)
   Genes: mmai:sS8_2508

7. 1,3,4,6-Tetrachloro-1,4-cyclohexadiene chlorohydrolase, EC 3.8.1.5
   1,3,4,6-Tetrachloro-1,4-cyclohexadiene + H2O <=> H+ + Cl- + 2,4,5-Trichloro-2,5-cyclohexadiene-1-ol  (cytosol)
   Genes: dia:Dtpsy_1592

8. LINB2-RXN, EC 3.8.1.5
   2,4,5-Trichloro-2,5-cyclohexadiene-1-ol + H2O <=> 2,5-Dichloro-2,5-cyclohexadiene-1,4-diol + H+ + Cl-  (cytosol)
   Genes: dia:Dtpsy_1592

9. beta-hexachlorocyclohexane halidohydrolase, EC 3.8.1.5
   beta-BHC + H2O <=> beta-2,3,4,5,6-Pentachlorocyclohexanol + H+ + Cl-  (cytosol)
   Genes: dia:Dtpsy_1592

10. beta-2,3,4,5,6-Pentachlorocyclohexanol halidohydrolase, EC 3.8.1.5
   H2O + beta-2,3,4,5,6-Pentachlorocyclohexanol <=> beta-2,3,5,6-Tetrachloro-1,4-cyclohexanediol + H+ + Cl-  (cytosol)
   Genes: dia:Dtpsy_1592